Lactobacillus pobuzihii E100301 = KCTC 13174 (Tjmoutinho/Lactobacillus): Pentose phosphate pathway
Organism: Ligilactobacillus pobuzihii E100301 = KCTC 13174
16 reactions and 21 genes.
The model file names no subsystems; reactions are grouped by the subsystem or pathway that their identifiers have in BiGG, VMH, KEGG or MetaCyc, so a group may be only a fragment of its pathway.

1. ATP:D-ribose 5-phosphotransferase (rxn00772_c), EC 2.7.1.15
   ATP + D-Ribose <=> ADP + H+ + ribose-5-phosphate  (cytosol)
   Genes: 1242253_._4_._peg_._1323 or 1242253_._4_._peg_._419

2. ATP:D-ribose-5-phosphate diphosphotransferase (rxn00770_c), EC 2.7.6.1
   ATP + ribose-5-phosphate <=> AMP + H+ + PRPP  (cytosol)
   Genes: 1242253_._4_._peg_._1205 or 1242253_._4_._peg_._704

3. D-Ribose 1,5-phosphomutase (rxn00778_c), EC 5.4.2.2, 5.4.2.7
   Ribose 1-phosphate <=> ribose-5-phosphate  (cytosol)
   Genes: 1242253_._4_._peg_._1321 or 1242253_._4_._peg_._832

4. ATP:2-dehydro-3-deoxy-D-gluconate 6-phosphotransferase (rxn01123_c), EC 2.7.1.178, 2.7.1.45
   ATP + 2-keto-3-deoxygluconate <=> ADP + H+ + 2-Keto-3-deoxy-6-phosphogluconate  (cytosol)
   Genes: 1242253_._4_._peg_._416 or 1242253_._4_._peg_._460

5. 2-dehydro-3-deoxy-D-gluconate-6-phosphate D-glyceraldehyde-3-phosphate-lyase (rxn03884_c), EC 4.1.2.-, 4.1.2.14
   2-Keto-3-deoxy-6-phosphogluconate <=> Pyruvate + Glyceraldehyde3-phosphate  (cytosol)
   Genes: 1242253_._4_._peg_._537 and 1242253_._4_._peg_._537

6. sedoheptulose-7-phosphate:D-glyceraldehyde-3-phosphate glyceronetransferase (rxn01333_c), EC 2.2.1.2
   Glyceraldehyde3-phosphate + Sedoheptulose7-phosphate <=> D-fructose-6-phosphate + D-Erythrose4-phosphate  (cytosol)
   Genes: 1242253_._4_._peg_._1054

7. 2-deoxy-D-ribose-5-phosphate acetaldehyde-lyase (D-glyceraldehyde-3-phosphate-forming) (rxn00784_c), EC 4.1.2.4
   deoxyribose-5-phosphate <=> Acetaldehyde + Glyceraldehyde3-phosphate  (cytosol)
   Genes: 1242253_._4_._peg_._1324 or 1242253_._4_._peg_._375

8. ATP:(R)-glycerate 2-phosphotransferase (rxn08647_c), EC 2.7.1.-, 2.7.1.165, 2.7.1.31
   ATP + Glycerate <=> ADP + H+ + 2-Phospho-D-glycerate  (cytosol)
   Genes: 1242253_._4_._peg_._555

9. 2-Deoxy-D-ribose 1-phosphate 1,5-phosphomutase (rxn01986_c), EC 5.4.2.7
   deoxyribose-1-phosphate <=> deoxyribose-5-phosphate  (cytosol)
   Genes: 1242253_._4_._peg_._1321

10. Deoxyribokinase (rxn01987_c), EC 2.7.1.15
   ADP + H+ + deoxyribose-5-phosphate <=> ATP + Thyminose  (cytosol)
   Genes: 1242253_._4_._peg_._1323 or 1242253_._4_._peg_._419

11. ATP:D-Gluconate 6-phosphotransferase (rxn01275_c), EC 2.7.1.12
   ATP + GLCN <=> ADP + H+ + 6-Phospho-D-gluconate  (cytosol)
   Genes: 1242253_._4_._peg_._992 or 1242253_._4_._peg_._992

12. 6-Phospho-D-gluconate:NADP+ 2-oxidoreductase (decarboxylating) (rxn01115_c), EC 1.1.1.351, 1.1.1.44
   NADP + 6-Phospho-D-gluconate => NADPH + CO2 + D-Ribulose5-phosphate  (cytosol)
   Genes: 1242253_._4_._peg_._1596 or 1242253_._4_._peg_._993

13. D-Ribulose-5-phosphate 3-epimerase (rxn01116_c), EC 5.1.3.1
   D-Ribulose5-phosphate <=> D-Xylulose5-phosphate  (cytosol)
   Genes: 1242253_._4_._peg_._1681 or 1242253_._4_._peg_._55

14. D-Xylulose 5-phosphate D-glyceraldehyde-3-phosphate-lyase (adding phosphate; acetyl-phosphate-forming) (rxn01187_c), EC 4.1.2.22, 4.1.2.9
   Phosphate + D-Xylulose5-phosphate => H2O + Glyceraldehyde3-phosphate + Acetylphosphate  (cytosol)
   Genes: 1242253_._4_._peg_._771

15. beta-D-Glucose-6-phosphate:NADP+ 1-oxoreductase (rxn01975_c), EC 1.1.1.49
   NADP + beta-D-Glucose 6-phosphate <=> NADPH + H+ + 6-phospho-D-glucono-1-5-lactone  (cytosol)
   Genes: 1242253_._4_._peg_._276

16. 6-Phospho-D-glucono-1,5-lactone lactonohydrolase (rxn01476_c), EC 3.1.1.31
   H2O + 6-phospho-D-glucono-1-5-lactone => H+ + 6-Phospho-D-gluconate  (cytosol)
   Genes: 1242253_._4_._peg_._313

Genes: 1242253_._4_._peg_._537, 1242253_._4_._peg_._1323, 1242253_._4_._peg_._419, 1242253_._4_._peg_._416, 1242253_._4_._peg_._460, 1242253_._4_._peg_._1681, 1242253_._4_._peg_._55, 1242253_._4_._peg_._555, 1242253_._4_._peg_._313, 1242253_._4_._peg_._1054, 1242253_._4_._peg_._1321, 1242253_._4_._peg_._1324, 1242253_._4_._peg_._375, 1242253_._4_._peg_._1205, 1242253_._4_._peg_._704, 1242253_._4_._peg_._1596, 1242253_._4_._peg_._993, 1242253_._4_._peg_._771, 1242253_._4_._peg_._992, 1242253_._4_._peg_._276, 1242253_._4_._peg_._832